One subsystem of The Consensus Genome-Scale Metabolic Model of Yeast (hongzhonglu/digital_cell_course), a genome-scale metabolic model of Saccharomyces cerevisiae S288C: 115 reactions and 15 genes.

reaction | equation | compartment | EC | gene rule | PMID
acyl dhap reductase (16:0), ER membrane | H+ + NADPH + acylglycerone phosphate (16:0) → NADP(+) + 1-acyl-sn-glycerol 3-phosphate (16:0) | endoplasmic reticulum membrane | 1.1.1.101 | AYR1 [YIL124W] | 22345606
acyl dhap reductase (16:1), ER membrane | H+ + NADPH + acylglycerone phosphate (16:1) → NADP(+) + 1-acyl-sn-glycerol 3-phosphate (16:1) | endoplasmic reticulum membrane | 1.1.1.101 | AYR1 [YIL124W] | 22345606
acyl dhap reductase (18:0), ER membrane | H+ + NADPH + acylglycerone phosphate (18:0) → NADP(+) + 1-acyl-sn-glycerol 3-phosphate (18:0) | endoplasmic reticulum membrane | 1.1.1.101 | AYR1 [YIL124W] | 22345606
acyl dhap reductase (18:1), ER membrane | H+ + NADPH + acylglycerone phosphate (18:1) → NADP(+) + 1-acyl-sn-glycerol 3-phosphate (18:1) | endoplasmic reticulum membrane | 1.1.1.101 | AYR1 [YIL124W] | 22345606
acyl dhap reductase (16:0), lipid particle | H+ + acylglycerone phosphate (16:0) + NADPH → 1-acyl-sn-glycerol 3-phosphate (16:0) + NADP(+) | lipid particle | 1.1.1.101 | AYR1 [YIL124W] | 22345606
acyl dhap reductase (16:1), lipid particle | H+ + acylglycerone phosphate (16:1) + NADPH → 1-acyl-sn-glycerol 3-phosphate (16:1) + NADP(+) | lipid particle | 1.1.1.101 | AYR1 [YIL124W] | 22345606
acyl dhap reductase (18:0), lipid particle | H+ + acylglycerone phosphate (18:0) + NADPH → 1-acyl-sn-glycerol 3-phosphate (18:0) + NADP(+) | lipid particle | 1.1.1.101 | AYR1 [YIL124W] | 22345606
acyl dhap reductase (18:1), lipid particle | H+ + acylglycerone phosphate (18:1) + NADPH → 1-acyl-sn-glycerol 3-phosphate (18:1) + NADP(+) | lipid particle | 1.1.1.101 | AYR1 [YIL124W] | 22345606
CDP-diacylglycerol synthase (1-16:0, 2-16:1), ER membrane | H+ + phosphatidate (1-16:0, 2-16:1) + CTP ⇌ diphosphate + CDP-diacylglycerol (1-16:0, 2-16:1) | endoplasmic reticulum membrane | 2.7.7.41 | CDS1 [YBR029C] | 22345606
PS synthase (1-16:0, 2-16:1), ER membrane | CDP-diacylglycerol (1-16:0, 2-16:1) + L-serine → 2 H+ + CMP + phosphatidyl-L-serine (1-16:0, 2-16:1) | endoplasmic reticulum membrane | 2.7.8.8 | CHO1 [YER026C] | 22345606
CDP-diacylglycerol synthase (1-16:1, 2-16:1), ER membrane | H+ + phosphatidate (1-16:1, 2-16:1) + CTP ⇌ diphosphate + CDP-diacylglycerol (1-16:1, 2-16:1) | endoplasmic reticulum membrane | 2.7.7.41 | CDS1 [YBR029C] | 22345606
PS synthase (1-16:1, 2-16:1), ER membrane | CDP-diacylglycerol (1-16:1, 2-16:1) + L-serine → 2 H+ + CMP + phosphatidyl-L-serine (1-16:1, 2-16:1) | endoplasmic reticulum membrane | 2.7.8.8 | CHO1 [YER026C] | 22345606
CDP-diacylglycerol synthase (1-16:0, 2-18:1), ER membrane | H+ + phosphatidate (1-16:0, 2-18:1) + CTP ⇌ diphosphate + CDP-diacylglycerol (1-16:0, 2-18:1) | endoplasmic reticulum membrane | 2.7.7.41 | CDS1 [YBR029C] | 22345606
PS synthase (1-16:0, 2-18:1), ER membrane | CDP-diacylglycerol (1-16:0, 2-18:1) + L-serine → 2 H+ + CMP + phosphatidyl-L-serine (1-16:0, 2-18:1) | endoplasmic reticulum membrane | 2.7.8.8 | CHO1 [YER026C] | 22345606
CDP-diacylglycerol synthase (1-18:0, 2-18:1), ER membrane | H+ + phosphatidate (1-18:0, 2-18:1) + CTP ⇌ diphosphate + CDP-diacylglycerol (1-18:0, 2-18:1) | endoplasmic reticulum membrane | 2.7.7.41 | CDS1 [YBR029C] | 22345606
PS synthase (1-18:0, 2-18:1), ER membrane | CDP-diacylglycerol (1-18:0, 2-18:1) + L-serine → 2 H+ + CMP + phosphatidyl-L-serine (1-18:0, 2-18:1) | endoplasmic reticulum membrane | 2.7.8.8 | CHO1 [YER026C] | 22345606
PS decarboxylase (1-16:0, 2-16:1), mitochondrial membrane | phosphatidyl-L-serine (1-16:0, 2-16:1) → CO2 + phosphatidylethanolamine (1-16:0, 2-16:1) | mitochondrial membrane | 4.1.1.65 | PSD1 [YNL169C] | 22345606
PS decarboxylase (1-16:1, 2-16:1), mitochondrial membrane | phosphatidyl-L-serine (1-16:1, 2-16:1) → CO2 + phosphatidylethanolamine (1-16:1, 2-16:1) | mitochondrial membrane | 4.1.1.65 | PSD1 [YNL169C] | 22345606
PS decarboxylase (1-18:0, 2-16:1), mitochondrial membrane | phosphatidyl-L-serine (1-18:0, 2-16:1) → CO2 + phosphatidylethanolamine (1-18:0, 2-16:1) | mitochondrial membrane | 4.1.1.65 | PSD1 [YNL169C] | 22345606
PS decarboxylase (1-18:1, 2-16:1), mitochondrial membrane | phosphatidyl-L-serine (1-18:1, 2-16:1) → CO2 + phosphatidylethanolamine (1-18:1, 2-16:1) | mitochondrial membrane | 4.1.1.65 | PSD1 [YNL169C] | 22345606
PS decarboxylase (1-16:0, 2-18:1), mitochondrial membrane | phosphatidyl-L-serine (1-16:0, 2-18:1) → CO2 + phosphatidylethanolamine (1-16:0, 2-18:1) | mitochondrial membrane | 4.1.1.65 | PSD1 [YNL169C] | 22345606
PS decarboxylase (1-16:1, 2-18:1), mitochondrial membrane | phosphatidyl-L-serine (1-16:1, 2-18:1) → CO2 + phosphatidylethanolamine (1-16:1, 2-18:1) | mitochondrial membrane | 4.1.1.65 | PSD1 [YNL169C] | 22345606
PS decarboxylase (1-18:0, 2-18:1), mitochondrial membrane | phosphatidyl-L-serine (1-18:0, 2-18:1) → CO2 + phosphatidylethanolamine (1-18:0, 2-18:1) | mitochondrial membrane | 4.1.1.65 | PSD1 [YNL169C] | 22345606
PS decarboxylase (1-18:1, 2-18:1), mitochondrial membrane | phosphatidyl-L-serine (1-18:1, 2-18:1) → CO2 + phosphatidylethanolamine (1-18:1, 2-18:1) | mitochondrial membrane | 4.1.1.65 | PSD1 [YNL169C] | 22345606
PS decarboxylase (1-16:0, 2-16:1), Golgi membrane | phosphatidyl-L-serine (1-16:0, 2-16:1) → CO2 + phosphatidylethanolamine (1-16:0, 2-16:1) | Golgi membrane | 4.1.1.65 | PSD2 [YGR170W] | 22345606
PS decarboxylase (1-16:1, 2-16:1), Golgi membrane | phosphatidyl-L-serine (1-16:1, 2-16:1) → CO2 + phosphatidylethanolamine (1-16:1, 2-16:1) | Golgi membrane | 4.1.1.65 | PSD2 [YGR170W] | 22345606
PS decarboxylase (1-18:0, 2-16:1), Golgi membrane | phosphatidyl-L-serine (1-18:0, 2-16:1) → CO2 + phosphatidylethanolamine (1-18:0, 2-16:1) | Golgi membrane | 4.1.1.65 | PSD2 [YGR170W] | 22345606
PS decarboxylase (1-18:1, 2-16:1), Golgi membrane | phosphatidyl-L-serine (1-18:1, 2-16:1) → CO2 + phosphatidylethanolamine (1-18:1, 2-16:1) | Golgi membrane | 4.1.1.65 | PSD2 [YGR170W] | 22345606
PS decarboxylase (1-16:0, 2-18:1), Golgi membrane | phosphatidyl-L-serine (1-16:0, 2-18:1) → CO2 + phosphatidylethanolamine (1-16:0, 2-18:1) | Golgi membrane | 4.1.1.65 | PSD2 [YGR170W] | 22345606
PS decarboxylase (1-16:1, 2-18:1), Golgi membrane | phosphatidyl-L-serine (1-16:1, 2-18:1) → CO2 + phosphatidylethanolamine (1-16:1, 2-18:1) | Golgi membrane | 4.1.1.65 | PSD2 [YGR170W] | 22345606
PS decarboxylase (1-18:0, 2-18:1), Golgi membrane | phosphatidyl-L-serine (1-18:0, 2-18:1) → CO2 + phosphatidylethanolamine (1-18:0, 2-18:1) | Golgi membrane | 4.1.1.65 | PSD2 [YGR170W] | 22345606
PS decarboxylase (1-18:1, 2-18:1), Golgi membrane | phosphatidyl-L-serine (1-18:1, 2-18:1) → CO2 + phosphatidylethanolamine (1-18:1, 2-18:1) | Golgi membrane | 4.1.1.65 | PSD2 [YGR170W] | 22345606
PS decarboxylase (1-16:0, 2-16:1), vacuolar membrane | phosphatidyl-L-serine (1-16:0, 2-16:1) → CO2 + phosphatidylethanolamine (1-16:0, 2-16:1) | vacuolar membrane | 4.1.1.65 | PSD2 [YGR170W] | 22345606
PS decarboxylase (1-16:1, 2-16:1), vacuolar membrane | phosphatidyl-L-serine (1-16:1, 2-16:1) → CO2 + phosphatidylethanolamine (1-16:1, 2-16:1) | vacuolar membrane | 4.1.1.65 | PSD2 [YGR170W] | 22345606
PS decarboxylase (1-18:0, 2-16:1), vacuolar membrane | phosphatidyl-L-serine (1-18:0, 2-16:1) → CO2 + phosphatidylethanolamine (1-18:0, 2-16:1) | vacuolar membrane | 4.1.1.65 | PSD2 [YGR170W] | 22345606
PS decarboxylase (1-18:1, 2-16:1), vacuolar membrane | phosphatidyl-L-serine (1-18:1, 2-16:1) → CO2 + phosphatidylethanolamine (1-18:1, 2-16:1) | vacuolar membrane | 4.1.1.65 | PSD2 [YGR170W] | 22345606
PS decarboxylase (1-16:0, 2-18:1), vacuolar membrane | phosphatidyl-L-serine (1-16:0, 2-18:1) → CO2 + phosphatidylethanolamine (1-16:0, 2-18:1) | vacuolar membrane | 4.1.1.65 | PSD2 [YGR170W] | 22345606
PS decarboxylase (1-16:1, 2-18:1), vacuolar membrane | phosphatidyl-L-serine (1-16:1, 2-18:1) → CO2 + phosphatidylethanolamine (1-16:1, 2-18:1) | vacuolar membrane | 4.1.1.65 | PSD2 [YGR170W] | 22345606
PS decarboxylase (1-18:0, 2-18:1), vacuolar membrane | phosphatidyl-L-serine (1-18:0, 2-18:1) → CO2 + phosphatidylethanolamine (1-18:0, 2-18:1) | vacuolar membrane | 4.1.1.65 | PSD2 [YGR170W] | 22345606
PS decarboxylase (1-18:1, 2-18:1), vacuolar membrane | phosphatidyl-L-serine (1-18:1, 2-18:1) → CO2 + phosphatidylethanolamine (1-18:1, 2-18:1) | vacuolar membrane | 4.1.1.65 | PSD2 [YGR170W] | 22345606
ethanolaminephosphotransferase (1-16:0, 2-16:1), ER membrane | diglyceride (1-16:0, 2-16:1) + CDP-ethanolamine → H+ + CMP + phosphatidylethanolamine (1-16:0, 2-16:1) | endoplasmic reticulum membrane | 2.7.8.1, 2.7.8.2 | EPT1 [YHR123W] | 22345606
PE methyltransferase (1-16:0, 2-16:1), ER membrane | phosphatidylethanolamine (1-16:0, 2-16:1) + S-adenosyl-L-methionine → H+ + S-adenosyl-L-homocysteine + phosphatidyl-N-methylethanolamine (1-16:0, 2-16:1) | endoplasmic reticulum membrane | 2.1.1.17, 2.1.1.71 | CHO2 [YGR157W] or OPI3 [YJR073C] | 22345606
phosphatidyl-N-methylethanolamine methyltransferase (1-16:0, 2-16:1), ER membrane | S-adenosyl-L-methionine + phosphatidyl-N-methylethanolamine (1-16:0, 2-16:1) → H+ + S-adenosyl-L-homocysteine + phosphatidyl-N,N-dimethylethanolamine (1-16:0, 2-16:1) | endoplasmic reticulum membrane | 2.1.1.17, 2.1.1.71 | OPI3 [YJR073C] | 22345606
phosphatidyl-N,N-dimethylethanolamine methyltransferase (1-16:0, 2-16:1), ER membrane | S-adenosyl-L-methionine + phosphatidyl-N,N-dimethylethanolamine (1-16:0, 2-16:1) → H+ + S-adenosyl-L-homocysteine + phosphatidylcholine (1-16:0, 2-16:1) | endoplasmic reticulum membrane | 2.1.1.17, 2.1.1.71 | OPI3 [YJR073C] | 22345606
ethanolaminephosphotransferase (1-16:1, 2-16:1), ER membrane | diglyceride (1-16:1, 2-16:1) + CDP-ethanolamine → H+ + CMP + phosphatidylethanolamine (1-16:1, 2-16:1) | endoplasmic reticulum membrane | 2.7.8.1, 2.7.8.2 | EPT1 [YHR123W] | 22345606
PE methyltransferase (1-16:1, 2-16:1), ER membrane | S-adenosyl-L-methionine + phosphatidylethanolamine (1-16:1, 2-16:1) → H+ + S-adenosyl-L-homocysteine + phosphatidyl-N-methylethanolamine (1-16:1, 2-16:1) | endoplasmic reticulum membrane | 2.1.1.17, 2.1.1.71 | CHO2 [YGR157W] or OPI3 [YJR073C] | 22345606
phosphatidyl-N-methylethanolamine methyltransferase (1-16:1, 2-16:1), ER membrane | S-adenosyl-L-methionine + phosphatidyl-N-methylethanolamine (1-16:1, 2-16:1) → H+ + S-adenosyl-L-homocysteine + phosphatidyl-N,N-dimethylethanolamine (1-16:1, 2-16:1) | endoplasmic reticulum membrane | 2.1.1.17, 2.1.1.71 | OPI3 [YJR073C] | 22345606
phosphatidyl-N,N-dimethylethanolamine methyltransferase (1-16:1, 2-16:1), ER membrane | S-adenosyl-L-methionine + phosphatidyl-N,N-dimethylethanolamine (1-16:1, 2-16:1) → H+ + S-adenosyl-L-homocysteine + phosphatidylcholine (1-16:1, 2-16:1) | endoplasmic reticulum membrane | 2.1.1.17, 2.1.1.71 | OPI3 [YJR073C] | 22345606
ethanolaminephosphotransferase (1-18:0, 2-16:1), ER membrane | diglyceride (1-18:0, 2-16:1) + CDP-ethanolamine → H+ + CMP + phosphatidylethanolamine (1-18:0, 2-16:1) | endoplasmic reticulum membrane | 2.7.8.1, 2.7.8.2 | EPT1 [YHR123W] | 22345606
PE methyltransferase (1-18:0, 2-16:1), ER membrane | S-adenosyl-L-methionine + phosphatidylethanolamine (1-18:0, 2-16:1) → H+ + S-adenosyl-L-homocysteine + phosphatidyl-N-methylethanolamine (1-18:0, 2-16:1) | endoplasmic reticulum membrane | 2.1.1.17, 2.1.1.71 | CHO2 [YGR157W] or OPI3 [YJR073C] | 22345606
phosphatidyl-N-methylethanolamine methyltransferase (1-18:0, 2-16:1), ER membrane | S-adenosyl-L-methionine + phosphatidyl-N-methylethanolamine (1-18:0, 2-16:1) → H+ + S-adenosyl-L-homocysteine + phosphatidyl-N,N-dimethylethanolamine (1-18:0, 2-16:1) | endoplasmic reticulum membrane | 2.1.1.17, 2.1.1.71 | OPI3 [YJR073C] | 22345606
phosphatidyl-N,N-dimethylethanolamine methyltransferase (1-18:0, 2-16:1), ER membrane | S-adenosyl-L-methionine + phosphatidyl-N,N-dimethylethanolamine (1-18:0, 2-16:1) → H+ + S-adenosyl-L-homocysteine + phosphatidylcholine (1-18:0, 2-16:1) | endoplasmic reticulum membrane | 2.1.1.17, 2.1.1.71 | OPI3 [YJR073C] | 22345606
ethanolaminephosphotransferase (1-18:1, 2-16:1), ER membrane | diglyceride (1-18:1, 2-16:1) + CDP-ethanolamine → H+ + CMP + phosphatidylethanolamine (1-18:1, 2-16:1) | endoplasmic reticulum membrane | 2.7.8.1, 2.7.8.2 | EPT1 [YHR123W] | 22345606
PE methyltransferase (1-18:1, 2-16:1), ER membrane | S-adenosyl-L-methionine + phosphatidylethanolamine (1-18:1, 2-16:1) → H+ + S-adenosyl-L-homocysteine + phosphatidyl-N-methylethanolamine (1-18:1, 2-16:1) | endoplasmic reticulum membrane | 2.1.1.17, 2.1.1.71 | CHO2 [YGR157W] or OPI3 [YJR073C] | 22345606
phosphatidyl-N-methylethanolamine methyltransferase (1-18:1, 2-16:1), ER membrane | S-adenosyl-L-methionine + phosphatidyl-N-methylethanolamine (1-18:1, 2-16:1) → H+ + S-adenosyl-L-homocysteine + phosphatidyl-N,N-dimethylethanolamine (1-18:1, 2-16:1) | endoplasmic reticulum membrane | 2.1.1.17, 2.1.1.71 | OPI3 [YJR073C] | 22345606
phosphatidyl-N,N-dimethylethanolamine methyltransferase (1-18:1, 2-16:1), ER membrane | S-adenosyl-L-methionine + phosphatidyl-N,N-dimethylethanolamine (1-18:1, 2-16:1) → H+ + S-adenosyl-L-homocysteine + phosphatidylcholine (1-18:1, 2-16:1) | endoplasmic reticulum membrane | 2.1.1.17, 2.1.1.71 | OPI3 [YJR073C] | 22345606
ethanolaminephosphotransferase (1-16:0, 2-18:1), ER membrane | diglyceride (1-16:0, 2-18:1) + CDP-ethanolamine → H+ + CMP + phosphatidylethanolamine (1-16:0, 2-18:1) | endoplasmic reticulum membrane | 2.7.8.1, 2.7.8.2 | EPT1 [YHR123W] | 22345606
PE methyltransferase (1-16:0, 2-18:1), ER membrane | S-adenosyl-L-methionine + phosphatidylethanolamine (1-16:0, 2-18:1) → H+ + S-adenosyl-L-homocysteine + phosphatidyl-N-methylethanolamine (1-16:0, 2-18:1) | endoplasmic reticulum membrane | 2.1.1.17, 2.1.1.71 | CHO2 [YGR157W] or OPI3 [YJR073C] | 22345606
phosphatidyl-N-methylethanolamine methyltransferase (1-16:0, 2-18:1), ER membrane | S-adenosyl-L-methionine + phosphatidyl-N-methylethanolamine (1-16:0, 2-18:1) → H+ + S-adenosyl-L-homocysteine + phosphatidyl-N,N-dimethylethanolamine (1-16:0, 2-18:1) | endoplasmic reticulum membrane | 2.1.1.17, 2.1.1.71 | OPI3 [YJR073C] | 22345606
phosphatidyl-N,N-dimethylethanolamine methyltransferase (1-16:0, 2-18:1), ER membrane | S-adenosyl-L-methionine + phosphatidyl-N,N-dimethylethanolamine (1-16:0, 2-18:1) → H+ + S-adenosyl-L-homocysteine + phosphatidylcholine (1-16:0, 2-18:1) | endoplasmic reticulum membrane | 2.1.1.17, 2.1.1.71 | OPI3 [YJR073C] | 22345606
ethanolaminephosphotransferase (1-16:1, 2-18:1), ER membrane | diglyceride (1-16:1, 2-18:1) + CDP-ethanolamine → H+ + CMP + phosphatidylethanolamine (1-16:1, 2-18:1) | endoplasmic reticulum membrane | 2.7.8.1, 2.7.8.2 | EPT1 [YHR123W] | 22345606
PE methyltransferase (1-16:1, 2-18:1), ER membrane | S-adenosyl-L-methionine + phosphatidylethanolamine (1-16:1, 2-18:1) → H+ + S-adenosyl-L-homocysteine + phosphatidyl-N-methylethanolamine (1-16:1, 2-18:1) | endoplasmic reticulum membrane | 2.1.1.17, 2.1.1.71 | CHO2 [YGR157W] or OPI3 [YJR073C] | 22345606
phosphatidyl-N-methylethanolamine methyltransferase (1-16:1, 2-18:1), ER membrane | S-adenosyl-L-methionine + phosphatidyl-N-methylethanolamine (1-16:1, 2-18:1) → H+ + S-adenosyl-L-homocysteine + phosphatidyl-N,N-dimethylethanolamine (1-16:1, 2-18:1) | endoplasmic reticulum membrane | 2.1.1.17, 2.1.1.71 | OPI3 [YJR073C] | 22345606
phosphatidyl-N,N-dimethylethanolamine methyltransferase (1-16:1, 2-18:1), ER membrane | S-adenosyl-L-methionine + phosphatidyl-N,N-dimethylethanolamine (1-16:1, 2-18:1) → H+ + S-adenosyl-L-homocysteine + phosphatidylcholine (1-16:1, 2-18:1) | endoplasmic reticulum membrane | 2.1.1.17, 2.1.1.71 | OPI3 [YJR073C] | 22345606
ethanolaminephosphotransferase (1-18:0, 2-18:1), ER membrane | diglyceride (1-18:0, 2-18:1) + CDP-ethanolamine → H+ + CMP + phosphatidylethanolamine (1-18:0, 2-18:1) | endoplasmic reticulum membrane | 2.7.8.1, 2.7.8.2 | EPT1 [YHR123W] | 22345606
PE methyltransferase (1-18:0, 2-18:1), ER membrane | S-adenosyl-L-methionine + phosphatidylethanolamine (1-18:0, 2-18:1) → H+ + S-adenosyl-L-homocysteine + phosphatidyl-N-methylethanolamine (1-18:0, 2-18:1) | endoplasmic reticulum membrane | 2.1.1.17, 2.1.1.71 | CHO2 [YGR157W] or OPI3 [YJR073C] | 22345606
phosphatidyl-N-methylethanolamine methyltransferase (1-18:0, 2-18:1), ER membrane | S-adenosyl-L-methionine + phosphatidyl-N-methylethanolamine (1-18:0, 2-18:1) → H+ + S-adenosyl-L-homocysteine + phosphatidyl-N,N-dimethylethanolamine (1-18:0, 2-18:1) | endoplasmic reticulum membrane | 2.1.1.17, 2.1.1.71 | OPI3 [YJR073C] | 22345606
phosphatidyl-N,N-dimethylethanolamine methyltransferase (1-18:0, 2-18:1), ER membrane | S-adenosyl-L-methionine + phosphatidyl-N,N-dimethylethanolamine (1-18:0, 2-18:1) → H+ + S-adenosyl-L-homocysteine + phosphatidylcholine (1-18:0, 2-18:1) | endoplasmic reticulum membrane | 2.1.1.17, 2.1.1.71 | OPI3 [YJR073C] | 22345606
ethanolaminephosphotransferase (1-18:1, 2-18:1), ER membrane | diglyceride (1-18:1, 2-18:1) + CDP-ethanolamine → H+ + CMP + phosphatidylethanolamine (1-18:1, 2-18:1) | endoplasmic reticulum membrane | 2.7.8.1, 2.7.8.2 | EPT1 [YHR123W] | 22345606
PE methyltransferase (1-18:1, 2-18:1), ER membrane | S-adenosyl-L-methionine + phosphatidylethanolamine (1-18:1, 2-18:1) → H+ + S-adenosyl-L-homocysteine + phosphatidyl-N-methylethanolamine (1-18:1, 2-18:1) | endoplasmic reticulum membrane | 2.1.1.17, 2.1.1.71 | CHO2 [YGR157W] or OPI3 [YJR073C] | 22345606
phosphatidyl-N-methylethanolamine methyltransferase (1-18:1, 2-18:1), ER membrane | S-adenosyl-L-methionine + phosphatidyl-N-methylethanolamine (1-18:1, 2-18:1) → H+ + S-adenosyl-L-homocysteine + phosphatidyl-N,N-dimethylethanolamine (1-18:1, 2-18:1) | endoplasmic reticulum membrane | 2.1.1.17, 2.1.1.71 | OPI3 [YJR073C] | 22345606
phosphatidyl-N,N-dimethylethanolamine methyltransferase (1-18:1, 2-18:1), ER membrane | S-adenosyl-L-methionine + phosphatidyl-N,N-dimethylethanolamine (1-18:1, 2-18:1) → H+ + S-adenosyl-L-homocysteine + phosphatidylcholine (1-18:1, 2-18:1) | endoplasmic reticulum membrane | 2.1.1.17, 2.1.1.71 | OPI3 [YJR073C] | 22345606
cholinephosphotransferase (1-16:0, 2-16:1), ER membrane | diglyceride (1-16:0, 2-16:1) + CDP-choline → H+ + CMP + phosphatidylcholine (1-16:0, 2-16:1) | endoplasmic reticulum membrane | 2.7.8.1, 2.7.8.2 | EPT1 [YHR123W] or CPT1 [YNL130C] | 22345606
cholinephosphotransferase (1-16:1, 2-16:1), ER membrane | diglyceride (1-16:1, 2-16:1) + CDP-choline → H+ + CMP + phosphatidylcholine (1-16:1, 2-16:1) | endoplasmic reticulum membrane | 2.7.8.1, 2.7.8.2 | EPT1 [YHR123W] or CPT1 [YNL130C] | 22345606
cholinephosphotransferase (1-18:0, 2-16:1), ER membrane | diglyceride (1-18:0, 2-16:1) + CDP-choline → H+ + CMP + phosphatidylcholine (1-18:0, 2-16:1) | endoplasmic reticulum membrane | 2.7.8.1, 2.7.8.2 | EPT1 [YHR123W] or CPT1 [YNL130C] | 22345606
cholinephosphotransferase (1-18:1, 2-16:1), ER membrane | diglyceride (1-18:1, 2-16:1) + CDP-choline → H+ + CMP + phosphatidylcholine (1-18:1, 2-16:1) | endoplasmic reticulum membrane | 2.7.8.1, 2.7.8.2 | EPT1 [YHR123W] or CPT1 [YNL130C] | 22345606
cholinephosphotransferase (1-16:0, 2-18:1), ER membrane | diglyceride (1-16:0, 2-18:1) + CDP-choline → H+ + CMP + phosphatidylcholine (1-16:0, 2-18:1) | endoplasmic reticulum membrane | 2.7.8.1, 2.7.8.2 | EPT1 [YHR123W] or CPT1 [YNL130C] | 22345606
cholinephosphotransferase (1-16:1, 2-18:1), ER membrane | diglyceride (1-16:1, 2-18:1) + CDP-choline → H+ + CMP + phosphatidylcholine (1-16:1, 2-18:1) | endoplasmic reticulum membrane | 2.7.8.1, 2.7.8.2 | EPT1 [YHR123W] or CPT1 [YNL130C] | 22345606
cholinephosphotransferase (1-18:0, 2-18:1), ER membrane | diglyceride (1-18:0, 2-18:1) + CDP-choline → H+ + CMP + phosphatidylcholine (1-18:0, 2-18:1) | endoplasmic reticulum membrane | 2.7.8.1, 2.7.8.2 | EPT1 [YHR123W] or CPT1 [YNL130C] | 22345606
cholinephosphotransferase (1-18:1, 2-18:1), ER membrane | diglyceride (1-18:1, 2-18:1) + CDP-choline → H+ + CMP + phosphatidylcholine (1-18:1, 2-18:1) | endoplasmic reticulum membrane | 2.7.8.1, 2.7.8.2 | EPT1 [YHR123W] or CPT1 [YNL130C] | 22345606
lysoPC acyltransferase (1-16:0, 2-16:1), mitochondrial membrane | 1-acylglycerophosphocholine (16:0) + palmitoleoyl-CoA(4-) → phosphatidylcholine (1-16:0, 2-16:1) + CoA | mitochondrial membrane | - | - | -
lysoPC acyltransferase (1-16:0, 2-18:1), mitochondrial membrane | 1-acylglycerophosphocholine (16:0) + oleoyl-CoA → phosphatidylcholine (1-16:0, 2-18:1) + CoA | mitochondrial membrane | - | - | -
lysoPC acyltransferase (1-16:1, 2-16:1), mitochondrial membrane | 1-acylglycerophosphocholine (16:1) + palmitoleoyl-CoA(4-) → phosphatidylcholine (1-16:1, 2-16:1) + CoA | mitochondrial membrane | - | - | -
lysoPC acyltransferase (1-16:1, 2-18:1), mitochondrial membrane | 1-acylglycerophosphocholine (16:1) + oleoyl-CoA → phosphatidylcholine (1-16:1, 2-18:1) + CoA | mitochondrial membrane | - | - | -
lysoPC acyltransferase (1-18:0, 2-16:1), mitochondrial membrane | 1-acylglycerophosphocholine (18:0) + palmitoleoyl-CoA(4-) → phosphatidylcholine (1-18:0, 2-16:1) + CoA | mitochondrial membrane | - | - | -
lysoPC acyltransferase (1-18:0, 2-18:1), mitochondrial membrane | 1-acylglycerophosphocholine (18:0) + oleoyl-CoA → phosphatidylcholine (1-18:0, 2-18:1) + CoA | mitochondrial membrane | - | - | -
lysoPC acyltransferase (1-18:1, 2-16:1), mitochondrial membrane | 1-acylglycerophosphocholine (18:1) + palmitoleoyl-CoA(4-) → phosphatidylcholine (1-18:1, 2-16:1) + CoA | mitochondrial membrane | - | - | -
lysoPC acyltransferase (1-18:1, 2-18:1), mitochondrial membrane | 1-acylglycerophosphocholine (18:1) + oleoyl-CoA → phosphatidylcholine (1-18:1, 2-18:1) + CoA | mitochondrial membrane | - | - | -
PE phospholipase B (1-16:0, 2-16:1), cell envelope | H2O + phosphatidylethanolamine (1-16:0, 2-16:1) → H+ + palmitoleate + 1-acylglycerophosphoethanolamine (16:0) | cell envelope | 3.1.1.5 | PLB2 [YMR006C] or PLB1 [YMR008C] | 22345606
LPE phospholipase B (16:0), cell envelope | H2O + 1-acylglycerophosphoethanolamine (16:0) → H+ + palmitate + sn-glycero-3-phosphoethanolamine | cell envelope | 3.1.1.5 | PLB2 [YMR006C] or PLB1 [YMR008C] | 22345606
PE phospholipase B (1-16:1, 2-16:1), cell envelope | H2O + phosphatidylethanolamine (1-16:1, 2-16:1) → H+ + palmitoleate + 1-acylglycerophosphoethanolamine (16:1) | cell envelope | 3.1.1.5 | PLB2 [YMR006C] or PLB1 [YMR008C] | 22345606
LPE phospholipase B (16:1), cell envelope | H2O + 1-acylglycerophosphoethanolamine (16:1) → H+ + palmitoleate + sn-glycero-3-phosphoethanolamine | cell envelope | 3.1.1.5 | PLB2 [YMR006C] or PLB1 [YMR008C] | 22345606
PE phospholipase B (1-18:0, 2-16:1), cell envelope | H2O + phosphatidylethanolamine (1-18:0, 2-16:1) → H+ + palmitoleate + 1-acylglycerophosphoethanolamine (18:0) | cell envelope | 3.1.1.5 | PLB2 [YMR006C] or PLB1 [YMR008C] | 22345606
LPE phospholipase B (18:0), cell envelope | H2O + 1-acylglycerophosphoethanolamine (18:0) → H+ + stearate + sn-glycero-3-phosphoethanolamine | cell envelope | 3.1.1.5 | PLB2 [YMR006C] or PLB1 [YMR008C] | 22345606
PE phospholipase B (1-18:1, 2-16:1), cell envelope | H2O + phosphatidylethanolamine (1-18:1, 2-16:1) → H+ + palmitoleate + 1-acylglycerophosphoethanolamine (18:1) | cell envelope | 3.1.1.5 | PLB2 [YMR006C] or PLB1 [YMR008C] | 22345606
LPE phospholipase B (18:1), cell envelope | H2O + 1-acylglycerophosphoethanolamine (18:1) → H+ + oleate + sn-glycero-3-phosphoethanolamine | cell envelope | 3.1.1.5 | PLB2 [YMR006C] or PLB1 [YMR008C] | 22345606
PE phospholipase B (1-16:0, 2-18:1), cell envelope | H2O + phosphatidylethanolamine (1-16:0, 2-18:1) → H+ + oleate + 1-acylglycerophosphoethanolamine (16:0) | cell envelope | 3.1.1.5 | PLB2 [YMR006C] or PLB1 [YMR008C] | 22345606
PE phospholipase B (1-16:1, 2-18:1), cell envelope | H2O + phosphatidylethanolamine (1-16:1, 2-18:1) → H+ + oleate + 1-acylglycerophosphoethanolamine (16:1) | cell envelope | 3.1.1.5 | PLB2 [YMR006C] or PLB1 [YMR008C] | 22345606
PE phospholipase B (1-18:0, 2-18:1), cell envelope | H2O + phosphatidylethanolamine (1-18:0, 2-18:1) → H+ + oleate + 1-acylglycerophosphoethanolamine (18:0) | cell envelope | 3.1.1.5 | PLB2 [YMR006C] or PLB1 [YMR008C] | 22345606
PE phospholipase B (1-18:1, 2-18:1), cell envelope | H2O + phosphatidylethanolamine (1-18:1, 2-18:1) → H+ + oleate + 1-acylglycerophosphoethanolamine (18:1) | cell envelope | 3.1.1.5 | PLB2 [YMR006C] or PLB1 [YMR008C] | 22345606
PS phospholipase B (1-16:0, 2-16:1), cell envelope | H2O + phosphatidyl-L-serine (1-16:0, 2-16:1) → H+ + palmitoleate + 1-acylglycerophosphoserine (16:0) | cell envelope | 3.1.1.5 | PLB2 [YMR006C] or PLB3 [YOL011W] | 22345606
LPS phospholipase B (16:0), cell envelope | H2O + 1-acylglycerophosphoserine (16:0) → H+ + palmitate + sn-glycero-3-phosphoserine | cell envelope | 3.1.1.5 | PLB2 [YMR006C] or PLB3 [YOL011W] | 22345606
PS phospholipase B (1-16:1, 2-16:1), cell envelope | H2O + phosphatidyl-L-serine (1-16:1, 2-16:1) → H+ + palmitoleate + 1-acylglycerophosphoserine (16:1) | cell envelope | 3.1.1.5 | PLB2 [YMR006C] or PLB3 [YOL011W] | 22345606
LPS phospholipase B (16:1), cell envelope | H2O + 1-acylglycerophosphoserine (16:1) → H+ + palmitoleate + sn-glycero-3-phosphoserine | cell envelope | 3.1.1.5 | PLB2 [YMR006C] or PLB3 [YOL011W] | 22345606
PS phospholipase B (1-18:0, 2-16:1), cell envelope | H2O + phosphatidyl-L-serine (1-18:0, 2-16:1) → H+ + palmitoleate + 1-acylglycerophosphoserine (18:0) | cell envelope | 3.1.1.5 | PLB2 [YMR006C] or PLB3 [YOL011W] | 22345606
LPS phospholipase B (18:0), cell envelope | H2O + 1-acylglycerophosphoserine (18:0) → H+ + stearate + sn-glycero-3-phosphoserine | cell envelope | 3.1.1.5 | PLB2 [YMR006C] or PLB3 [YOL011W] | 22345606
PS phospholipase B (1-18:1, 2-16:1), cell envelope | H2O + phosphatidyl-L-serine (1-18:1, 2-16:1) → H+ + palmitoleate + 1-acylglycerophosphoserine (18:1) | cell envelope | 3.1.1.5 | PLB2 [YMR006C] or PLB3 [YOL011W] | 22345606
LPS phospholipase B (18:1), cell envelope | H2O + 1-acylglycerophosphoserine (18:1) → H+ + oleate + sn-glycero-3-phosphoserine | cell envelope | 3.1.1.5 | PLB2 [YMR006C] or PLB3 [YOL011W] | 22345606
PS phospholipase B (1-16:0, 2-18:1), cell envelope | H2O + phosphatidyl-L-serine (1-16:0, 2-18:1) → H+ + oleate + 1-acylglycerophosphoserine (16:0) | cell envelope | 3.1.1.5 | PLB2 [YMR006C] or PLB3 [YOL011W] | 22345606
PS phospholipase B (1-16:1, 2-18:1), cell envelope | H2O + phosphatidyl-L-serine (1-16:1, 2-18:1) → H+ + oleate + 1-acylglycerophosphoserine (16:1) | cell envelope | 3.1.1.5 | PLB2 [YMR006C] or PLB3 [YOL011W] | 22345606
PS phospholipase B (1-18:0, 2-18:1), cell envelope | H2O + phosphatidyl-L-serine (1-18:0, 2-18:1) → H+ + oleate + 1-acylglycerophosphoserine (18:0) | cell envelope | 3.1.1.5 | PLB2 [YMR006C] or PLB3 [YOL011W] | 22345606
PS phospholipase B (1-18:1, 2-18:1), cell envelope | H2O + phosphatidyl-L-serine (1-18:1, 2-18:1) → H+ + oleate + 1-acylglycerophosphoserine (18:1) | cell envelope | 3.1.1.5 | PLB2 [YMR006C] or PLB3 [YOL011W] | 22345606
Putative esterase YMR210W (EC 3.1.1.-) | H2O + 1-oleoyl-sn-glycerol → glycerol + H+ + oleate | cytoplasm | 3.1.1.- | MGL2 [YMR210W] | -
glycerol-3-phosphate dehydrogenase (fad) | FAD + glycerol 3-phosphate + H+ → dihydroxyacetone phosphate + FADH2 | mitochondrion | 1.1.5.3 | GUT2 [YIL155C] | -
glycerol-3-phosphate dehydrogenase (NAD) | dihydroxyacetone phosphate + H+ + NADH → glycerol 3-phosphate + NAD | mitochondrion | 1.1.1.8 | GPD2 [YOL059W] | -

Subsystem: Glycerophospholipid metabolism